One subsystem of 37915.26 (emmamglass/ProbioticsAndWomensHealth), a genome-scale metabolic model of Dietzia maris: 11 reactions and 21 genes.
The model file names no subsystems; reactions are grouped by the subsystem or pathway that their identifiers have in BiGG, VMH, KEGG or MetaCyc, so a group may be only a fragment of its pathway.
Gene identifiers with a prefix, such as dlu:A6035_09645, appear to be sequence matches in KEGG and can belong to other species.

1. Succinyl-Coa:2,3,4,5-Tetrahydropyridine-2,6-Dicarboxylate N-Succinyltransferase, EC 2.3.1.117
   Succinyl-CoA + tetrahydrodipicolinate + H2O <=> N-Succinyl-L-2-amino-6-oxopimelate + CoA  (cytosol)
   Genes: dlu:A6035_09645 or slau:SLA_1436

2. N-Succinyl-L-2,6-Diaminoheptanedioate:2-Oxoglutarate Amino-Transferase, EC 2.6.1.17
   N-Succinyl-L-2,6-diaminopimelate + 2-Oxoglutarate <=> L-Glutamate + N-Succinyl-L-2-amino-6-oxopimelate  (cytosol)
   Genes: dlu:A6035_15205 or dit:C3V38_12900

3. 2-Aminoadipic Aminotransferase, EC 2.6.1.39
   L-2-Aminoadipate + 2-Oxoglutarate <=> 2-Oxoadipate + L-Glutamate  (cytosol)
   Genes: sti:Sthe_2225 or boa:Bovatus_02363 or clb:Clo1100_2190

4. N-Succinyl-LL-2,6-diaminoheptanedioate amidohydrolase, EC 3.5.1.18
   N-Succinyl-L-2,6-diaminopimelate + H2O <=> LL-2,6-Diaminopimelate + Succinate  (cytosol)
   Genes: stb:SGPB_1644 or bpla:bpln_1g24830 or dit:C3V38_15780

5. DAPE, EC 5.1.1.7
   LL-2,6-Diaminopimelate <=> meso-2,6-Diaminopimelate  (cytosol)
   Genes: dlu:A6035_08570

6. Udp-N-Acetylmuramoyl-L-Alanyl-D-Glutamate:(L)-Meso-2,6-Diaminoheptanedioate Gamma-Ligase (Adp-Forming), EC 6.3.2.13
   meso-2,6-Diaminopimelate + UDP-N-acetylmuramoyl-L-alanyl-D-glutamate + ATP => UDP-N-acetylmuramoyl-L-alanyl-D-gamma-glutamyl-meso-2-6-diaminopimelate + ADP + Phosphate + H+  (cytosol)
   Genes: dit:C3V38_12160

7. UDP-N-acetylmuramoyl-L-alanyl-D-glutamyl-meso-2,6-diaminopimeloyl-D-alanyl-D-alanine synthetase, EC 6.3.2.10, 6.3.2.15
   Ala-Ala + ATP + UDP-N-acetylmuramoyl-L-alanyl-D-gamma-glutamyl-meso-2-6-diaminopimelate <=> ADP + Phosphate + H+ + UDP-N-acetylmuramoyl-L-alanyl-D-glutamyl-6-carboxy-L-lysyl-D-alanyl- D-alanine  (cytosol)
   Genes: hmo:HM1_1592 or halk:CUU95_12670 or net:Neut_0908 or dlu:A6035_06440

8. DAP-decarboxylase, EC 4.1.1.20
   H+ + meso-2,6-Diaminopimelate => L-Lysine + CO2  (cytosol)
   Genes: caer:CSV91_01285 or dit:C3V38_15585

9. N6-(L-1,3-Dicarboxypropyl)-L-Lysine:Nad+ Oxidoreductase (L-Lysine-Forming), EC 1.5.1.7
   Saccharopine + H2O + NAD <=> NADH + 2-Oxoglutarate + L-Lysine + H+  (cytosol)
   Genes: msm:MSMEG_4632

10. (S)-2,3,4,5-tetrahydropyridine-2,6-dicarboxylate:NAD(P)+ oxidoreductase, EC 1.3.1.26
   NAD + tetrahydrodipicolinate <=> Dihydrodipicolinate + NADH + H+  (cytosol)
   Genes: dit:C3V38_14745 or nno:NONO_c21260

11. (S)-2,3,4,5-tetrahydropyridine-2,6-dicarboxylate:NAD(P)+ oxidoreductase, EC 1.3.1.26
   NADP + tetrahydrodipicolinate <=> NADPH + H+ + Dihydrodipicolinate  (cytosol)
   Genes: dit:C3V38_14745 or nno:NONO_c21260

Genes: dlu:A6035_09645, slau:SLA_1436, sti:Sthe_2225, boa:Bovatus_02363, clb:Clo1100_2190, dlu:A6035_15205, dit:C3V38_12900, dit:C3V38_12160, stb:SGPB_1644, bpla:bpln_1g24830, dit:C3V38_15780, dit:C3V38_14745, nno:NONO_c21260, hmo:HM1_1592, halk:CUU95_12670, net:Neut_0908, dlu:A6035_06440, caer:CSV91_01285, dit:C3V38_15585, msm:MSMEG_4632, dlu:A6035_08570

Subsystem: Lysine biosynthesis